One subsystem of MEint1953Balanced (celawson87/reverseEcology), a genome-scale metabolic model of an organism or community that the file does not name: 9 reactions and 15 genes.

reaction | equation | compartment | EC | gene rule | PMID
(S)-3-Hydroxyisobutyryl-CoA hydro-lyase | H2O + Methacrylyl-CoA <-> (S)-3-Hydroxyisobutyryl-CoA | cytoplasm | 4.2.1.17 | kb|g.236103.CDS.484 or kb|g.236103.CDS.1450 or kb|g.236103.CDS.1377 or kb|g.236103.CDS.1177 or kb|g.236103.CDS.1618 or kb|g.236103.CDS.686 or kb|g.236103.CDS.1355 or kb|g.236103.CDS.1791 or kb|g.236103.CDS.1718 or kb|g.236103.CDS.2053 or kb|g.236103.CDS.1717 or kb|g.236103.CDS.2019 or kb|g.236103.CDS.1911 or kb|g.236103.CDS.1787 or kb|g.236103.CDS.688 | -
(S)-3-Hydroxytetradecanoyl-CoA hydro-lyase | (S)-3-Hydroxytetradecanoyl-CoA <-> H2O + (2E)-Tetradecenoyl-CoA | cytoplasm | 4.2.1.17, 4.2.1.74 | kb|g.236103.CDS.484 or kb|g.236103.CDS.1450 or kb|g.236103.CDS.1377 or kb|g.236103.CDS.1177 or kb|g.236103.CDS.1618 or kb|g.236103.CDS.686 or kb|g.236103.CDS.1355 or kb|g.236103.CDS.1791 or kb|g.236103.CDS.1718 or kb|g.236103.CDS.2053 or kb|g.236103.CDS.1717 or kb|g.236103.CDS.2019 or kb|g.236103.CDS.1911 or kb|g.236103.CDS.1787 or kb|g.236103.CDS.688 | -
(S)-Hydroxydecanoyl-CoA hydro-lyase | (S)-Hydroxydecanoyl-CoA <-> H2O + (2E)-Decenoyl-CoA | cytoplasm | 4.2.1.17, 4.2.1.74 | kb|g.236103.CDS.484 or kb|g.236103.CDS.1450 or kb|g.236103.CDS.1377 or kb|g.236103.CDS.1177 or kb|g.236103.CDS.1618 or kb|g.236103.CDS.686 or kb|g.236103.CDS.1355 or kb|g.236103.CDS.1791 or kb|g.236103.CDS.1718 or kb|g.236103.CDS.2053 or kb|g.236103.CDS.1717 or kb|g.236103.CDS.2019 or kb|g.236103.CDS.1911 or kb|g.236103.CDS.1787 or kb|g.236103.CDS.688 | -
(S)-3-Hydroxydodecanoyl-CoA hydro-lyase | (S)-3-Hydroxydodecanoyl-CoA <-> H2O + (2E)-Dodecenoyl-CoA | cytoplasm | 4.2.1.17, 4.2.1.74 | kb|g.236103.CDS.484 or kb|g.236103.CDS.1450 or kb|g.236103.CDS.1377 or kb|g.236103.CDS.1177 or kb|g.236103.CDS.1618 or kb|g.236103.CDS.686 or kb|g.236103.CDS.1355 or kb|g.236103.CDS.1791 or kb|g.236103.CDS.1718 or kb|g.236103.CDS.2053 or kb|g.236103.CDS.1717 or kb|g.236103.CDS.2019 or kb|g.236103.CDS.1911 or kb|g.236103.CDS.1787 or kb|g.236103.CDS.688 | -
(S)-3-Hydroxybutanoyl-CoA hydro-lyase | (S)-3-Hydroxybutyryl-CoA <-> H2O + Crotonyl-CoA | cytoplasm | 4.2.1.17 | kb|g.236103.CDS.484 or kb|g.236103.CDS.1450 or kb|g.236103.CDS.1377 or kb|g.236103.CDS.1177 or kb|g.236103.CDS.1618 or kb|g.236103.CDS.686 or kb|g.236103.CDS.1355 or kb|g.236103.CDS.1791 or kb|g.236103.CDS.1718 or kb|g.236103.CDS.2053 or kb|g.236103.CDS.1717 or kb|g.236103.CDS.2019 or kb|g.236103.CDS.1911 or kb|g.236103.CDS.1787 or kb|g.236103.CDS.688 | -
(S)-Hydroxyhexanoyl-CoA hydro-lyase | (S)-Hydroxyhexanoyl-CoA <-> H2O + (2E)-Hexenoyl-CoA | cytoplasm | 4.2.1.17, 4.2.1.74 | kb|g.236103.CDS.484 or kb|g.236103.CDS.1450 or kb|g.236103.CDS.1377 or kb|g.236103.CDS.1177 or kb|g.236103.CDS.1618 or kb|g.236103.CDS.686 or kb|g.236103.CDS.1355 or kb|g.236103.CDS.1791 or kb|g.236103.CDS.1718 or kb|g.236103.CDS.2053 or kb|g.236103.CDS.1717 or kb|g.236103.CDS.2019 or kb|g.236103.CDS.1911 or kb|g.236103.CDS.1787 or kb|g.236103.CDS.688 | -
(2S,3S)-3-Hydroxy-2-methylbutanoyl-CoA hydro-liase | 2-methyl-3-hydroxy-butyryl-CoA <-> H2O + Tiglyl-CoA | cytoplasm | 4.2.1.17 | kb|g.236103.CDS.484 or kb|g.236103.CDS.1450 or kb|g.236103.CDS.1377 or kb|g.236103.CDS.1177 or kb|g.236103.CDS.1618 or kb|g.236103.CDS.686 or kb|g.236103.CDS.1355 or kb|g.236103.CDS.1791 or kb|g.236103.CDS.1718 or kb|g.236103.CDS.2053 or kb|g.236103.CDS.1717 or kb|g.236103.CDS.2019 or kb|g.236103.CDS.1911 or kb|g.236103.CDS.1787 or kb|g.236103.CDS.688 | -
(S)-3-Hydroxyhexadecanoyl-CoA hydro-lyase | (S)-3-Hydroxyhexadecanoyl-CoA <-> H2O + (2E)-Hexadecenoyl-CoA | cytoplasm | 4.2.1.17, 4.2.1.74 | kb|g.236103.CDS.484 or kb|g.236103.CDS.1450 or kb|g.236103.CDS.1377 or kb|g.236103.CDS.1177 or kb|g.236103.CDS.1618 or kb|g.236103.CDS.686 or kb|g.236103.CDS.1355 or kb|g.236103.CDS.1791 or kb|g.236103.CDS.1718 or kb|g.236103.CDS.2053 or kb|g.236103.CDS.1717 or kb|g.236103.CDS.2019 or kb|g.236103.CDS.1911 or kb|g.236103.CDS.1787 or kb|g.236103.CDS.688 | -
(S)-Hydroxyoctanoyl-CoA hydro-lyase | (S)-Hydroxyoctanoyl-CoA <-> H2O + (2E)-Octenoyl-CoA | cytoplasm | 4.2.1.17, 4.2.1.74 | kb|g.236103.CDS.484 or kb|g.236103.CDS.1450 or kb|g.236103.CDS.1377 or kb|g.236103.CDS.1177 or kb|g.236103.CDS.1618 or kb|g.236103.CDS.686 or kb|g.236103.CDS.1355 or kb|g.236103.CDS.1791 or kb|g.236103.CDS.1718 or kb|g.236103.CDS.2053 or kb|g.236103.CDS.1717 or kb|g.236103.CDS.2019 or kb|g.236103.CDS.1911 or kb|g.236103.CDS.1787 or kb|g.236103.CDS.688 | -

Subsystem: Anaerobic benzoate metabolism|Isoleucine degradation|Acetyl-CoA fermentation to Butyrate|Polyhydroxybutyrate metabolism|Fatty acid degradation regulons|Butanol Biosynthesis|Carbonate Biomineralization|n-Phenylalkanoic acid degradation|Valine degradation